Cell Envelope Biosynthesis in an organism or community that the file does not name
Subsystem of SRR9206141.asm1 (Gibbons-Lab/2021_microbiome_course_data), a genome-scale metabolic model of an organism or community that the file does not name. It holds 43 reactions and 32 genes.
The model file names no subsystems; reactions are grouped by the subsystem or pathway that their identifiers have in BiGG, VMH, KEGG or MetaCyc, so a group may be only a fragment of its pathway.

1. 3-hydroxyacyl-[acyl-carrier-protein] dehydratase (n-C8:0), EC 2.3.1.-, 2.3.1.85, 2.3.1.86, 4.2.1.58, 4.2.1.59, 4.2.1.61
   (R)-3-Hydroxyoctanoyl-[acyl-carrier protein] -> H2O + Trans-Oct-2-enoyl-[acyl-carrier protein]  (cytosol)
   Genes: k141_18_10

2. Enoyl-[acyl-carrier-protein] reductase (NADH) (n-C8:0), EC 2.3.1.-
   H+ + NADH + Trans-Oct-2-enoyl-[acyl-carrier protein] -> NAD+ + Octanoyl-ACP (n-C8:0ACP)  (cytosol)
   Genes: k141_65_14

3. Fatty-acyl-ACP hydrolase, EC 3.1.2.21
   H2O + Octanoyl-ACP (n-C8:0ACP) -> Acyl carrier protein + H+ + Octanoate (n-C8:0)  (cytosol)

4. Acyl-[acyl-carrier-protein] synthetase  (n-C14:1), EC 6.2.1.20
   Acyl carrier protein + ATP + Tetradecenoate (n-C14:1) -> AMP + Diphosphate + Cis-tetradec-7-enoyl-[acyl-carrier protein] (n-C14:1)  (cytosol)
   Genes: k141_134_68 or k141_23_74 or (k141_134_68 and k141_1_18)

5. Acyl-[acyl-carrier-protein] synthetase  (n-C16:1)
   Acyl carrier protein + ATP + Hexadecenoate (n-C16:1) -> AMP + Cis-hexadec-9-enoyl-[acyl-carrier protein] (n-C16:1) + Diphosphate  (cytosol)
   Genes: k141_134_68 or k141_23_74 or (k141_134_68 and k141_1_18)

6. Acyl-[acyl-carrier-protein] synthetase  (n-C12:0), EC 6.2.1.
   Acyl carrier protein + ATP + Dodecanoate (n-C12:0) -> AMP + Dodecanoyl-ACP (n-C12:0ACP) + Diphosphate  (cytosol)
   Genes: k141_134_68 or k141_23_74 or (k141_134_68 and k141_1_18)

7. Acyl-[acyl-carrier-protein] synthetase  (n-C8:0), EC 6.2.1.
   Acyl carrier protein + ATP + Octanoate (n-C8:0) -> AMP + Octanoyl-ACP (n-C8:0ACP) + Diphosphate  (cytosol)
   Genes: k141_134_68 or k141_23_74 or (k141_134_68 and k141_1_18)

8. D-alanine-D-alanine ligase (reversible), EC 6.3.2.4
   2 D-Alanine + ATP <-> ADP + D-Alanyl-D-alanine + H+ + Phosphate  (cytosol)
   Genes: k141_56_6

9. UDP-N-acetylmuramoyl-L-alanyl-D-glutamyl-meso-2,6-diaminopimeloyl-D-alanyl-D-alanine synthetase, EC 6.3.2.10
   D-Alanyl-D-alanine + ATP + UDP-N-acetylmuramoyl-L-alanyl-D-gamma-glutamyl-meso-2,6-diaminopimelate -> ADP + H+ + Phosphate + UDP-N-acetylmuramoyl-L-alanyl-D-glutamyl-meso-2,6-diaminopimeloyl-D-alanyl-D-alanine  (cytosol)
   Genes: k141_56_49

10. Phospho-N-acetylmuramoyl-pentapeptide-transferase (meso-2,6-diaminopimelate), EC 2.7.8.13
   Undecaprenyl phosphate + UDP-N-acetylmuramoyl-L-alanyl-D-glutamyl-meso-2,6-diaminopimeloyl-D-alanyl-D-alanine -> Undecaprenyl-diphospho-N-acetylmuramoyl-L-alanyl-D-glutamyl-meso-2,6-diaminopimeloyl-D-alanyl-D-alanine + UMP  (cytosol)
   Genes: k141_128_9

11. UDP-N-acetylglucosamine-N-acetylmuramyl-(pentapeptide)pyrophosphoryl-undecaprenol N-acetylglucosamine transferase, EC 2.4.1.227
   UDP-N-acetyl-D-glucosamine + Undecaprenyl-diphospho-N-acetylmuramoyl-L-alanyl-D-glutamyl-meso-2,6-diaminopimeloyl-D-alanyl-D-alanine -> H+ + Undecaprenyl-diphospho-N-acetylmuramoyl-(N-acetylglucosamine)-L-ala-D-glu-meso-2,6-diaminopimeloyl-D-ala-D-ala + UDP  (cytosol)
   Genes: k141_128_6

12. Fatty-acid-CoA ligase (decanoate transport via vectoral Co-A coupling)
   ATP [cytosol] + CoA [cytosol] + Decanoate (n-C10:0) [periplasm] + H+ [periplasm] -> AMP [cytosol] + Decanoyl-CoA (n-C10:0CoA) [cytosol] + H+ [cytosol] + Diphosphate [cytosol]
   Genes: k141_103_50 or k141_23_74 or k141_54_169 or k141_92_88

13. Fatty-acid-CoA thioesterase (decanoate), EC 3.1.2.2
   Decanoyl-CoA (n-C10:0CoA) + H2O -> CoA + Decanoate (n-C10:0) + H+  (cytosol)

14. Fatty-acid-CoA ligase (dodecanoate transport via vectoral Co-A coupling)
   ATP [cytosol] + CoA [cytosol] + Dodecanoate (n-C12:0) [periplasm] + H+ [periplasm] -> AMP [cytosol] + Dodecanoyl-CoA (n-C12:0CoA) [cytosol] + H+ [cytosol] + Diphosphate [cytosol]
   Genes: k141_103_50 or k141_23_74 or k141_54_169 or k141_92_88

15. Fatty-acid-CoA thioesterase (dodecanoate), EC 3.1.2.2
   Dodecanoyl-CoA (n-C12:0CoA) + H2O -> CoA + Dodecanoate (n-C12:0) + H+  (cytosol)

16. Fatty-acid-CoA ligase (tetradecanoate transport via vectoral Co-A coupling)
   ATP [cytosol] + CoA [cytosol] + H+ [periplasm] + Tetradecanoate (n-C14:0) [periplasm] -> AMP [cytosol] + H+ [cytosol] + Diphosphate [cytosol] + Tetradecanoyl-CoA (n-C14:0CoA) [cytosol]
   Genes: k141_103_50 or k141_23_74 or k141_54_169 or k141_92_88

17. Fatty-acid-CoA thioesterase (tetradecanoate), EC 3.1.2.2
   H2O + Tetradecanoyl-CoA (n-C14:0CoA) -> CoA + H+ + Tetradecanoate (n-C14:0)  (cytosol)

18. Fatty-acid-CoA ligase (tetradecenoate transport via vectoral Co-A coupling)
   ATP [cytosol] + CoA [cytosol] + H+ [periplasm] + Tetradecenoate (n-C14:1) [periplasm] -> AMP [cytosol] + H+ [cytosol] + Diphosphate [cytosol] + Tetradecenoyl-CoA (n-C14:1CoA) [cytosol]
   Genes: k141_103_50 or k141_23_74 or k141_54_169 or k141_92_88

19. Fatty-acid-CoA thioesterase (tetradecenoate)
   H2O + Tetradecenoyl-CoA (n-C14:1CoA) -> CoA + H+ + Tetradecenoate (n-C14:1)  (cytosol)

20. Fatty-acid-CoA ligase (hexadecanoate transport via vectoral Co-A coupling)
   ATP [cytosol] + CoA [cytosol] + H+ [periplasm] + Hexadecanoate (n-C16:0) [periplasm] -> AMP [cytosol] + H+ [cytosol] + Palmitoyl-CoA (n-C16:0CoA) [cytosol] + Diphosphate [cytosol]
   Genes: k141_103_50 or k141_23_74 or k141_54_169 or k141_92_88

21. Fatty-acid-CoA thioesterase (hexadecanoate), EC 3.1.2.2, 3.1.2.22
   H2O + Palmitoyl-CoA (n-C16:0CoA) -> CoA + H+ + Hexadecanoate (n-C16:0)  (cytosol)

22. Fatty-acid-CoA ligase (hexadecenoate transport via vectoral Co-A coupling)
   ATP [cytosol] + CoA [cytosol] + H+ [periplasm] + Hexadecenoate (n-C16:1) [periplasm] -> AMP [cytosol] + H+ [cytosol] + Hexadecenoyl-CoA (n-C16:1CoA) [cytosol] + Diphosphate [cytosol]
   Genes: k141_103_50 or k141_23_74 or k141_54_169 or k141_92_88

23. Fatty-acid-CoA thioesterase (hexadecenoate)
   H2O + Hexadecenoyl-CoA (n-C16:1CoA) -> CoA + H+ + Hexadecenoate (n-C16:1)  (cytosol)

24. Fatty-acid-CoA ligase (octadecanoate transport via vectoral Co-A coupling)
   ATP [cytosol] + CoA [cytosol] + H+ [periplasm] + Octadecanoate (n-C18:0) [periplasm] -> AMP [cytosol] + H+ [cytosol] + Diphosphate [cytosol] + Stearoyl-CoA (n-C18:0CoA) [cytosol]
   Genes: k141_103_50 or k141_23_74 or k141_54_169 or k141_92_88

25. Fatty-acid-CoA ligase (octadecenoate transport via vectoral Co-A coupling)
   ATP [cytosol] + CoA [cytosol] + H+ [periplasm] + Octadecenoate (n-C18:1) [periplasm] -> AMP [cytosol] + H+ [cytosol] + Octadecenoyl-CoA (n-C18:1CoA) [cytosol] + Diphosphate [cytosol]
   Genes: k141_103_50 or k141_23_74 or k141_54_169 or k141_92_88

26. Fatty-acid-CoA thioesterase (octadecenoate)
   H2O + Octadecenoyl-CoA (n-C18:1CoA) -> CoA + H+ + Octadecenoate (n-C18:1)  (cytosol)

27. Fatty-acid-CoA ligase (hexanoate transport via vectoral Co-A coupling)
   ATP [cytosol] + CoA [cytosol] + H+ [periplasm] + Hexanoate (n-C6:0) [periplasm] -> AMP [cytosol] + H+ [cytosol] + Hexanoyl-CoA (n-C6:0CoA) [cytosol] + Diphosphate [cytosol]
   Genes: k141_103_50 or k141_23_74 or k141_54_169 or k141_92_88

28. Fatty-acid-CoA ligase (octanoate transport via vectoral Co-A coupling)
   ATP [cytosol] + CoA [cytosol] + H+ [periplasm] + Octanoate (n-C8:0) [periplasm] -> AMP [cytosol] + H+ [cytosol] + Octanoyl-CoA (n-C8:0CoA) [cytosol] + Diphosphate [cytosol]
   Genes: k141_103_50 or k141_23_74 or k141_54_169 or k141_92_88

29. Glucosamine-1-phosphate N-acetyltransferase, EC 2.3.1.157, 2.3.1.4
   Acetyl-CoA + D-Glucosamine 1-phosphate -> N-Acetyl-D-glucosamine 1-phosphate + CoA + H+  (cytosol)
   Genes: k141_123_59 or k141_138_39 or k141_65_134 or k141_77_124

30. UDP-N-acetylglucosamine diphosphorylase, EC 2.7.7.23
   N-Acetyl-D-glucosamine 1-phosphate + H+ + UTP -> Diphosphate + UDP-N-acetyl-D-glucosamine  (cytosol)
   Genes: k141_123_59 or k141_138_39 or k141_65_134 or k141_77_124

31. UDP-N-acetylglucosamine 1-carboxyvinyltransferase, EC 2.5.1.7
   Phosphoenolpyruvate + UDP-N-acetyl-D-glucosamine -> Phosphate + UDP-N-acetyl-3-O-(1-carboxyvinyl)-D-glucosamine  (cytosol)
   Genes: k141_112_36

32. UDP-N-acetylenolpyruvoylglucosamine reductase, EC 1.3.1.98
   H+ + NADPH + UDP-N-acetyl-3-O-(1-carboxyvinyl)-D-glucosamine -> NADP+ + UDP-N-acetylmuramate  (cytosol)
   Genes: k141_77_12

33. UDP-N-acetylmuramoyl-L-alanine synthetase, EC 6.3.2.8
   L-Alanine + ATP + UDP-N-acetylmuramate -> ADP + H+ + Phosphate + UDP-N-acetylmuramoyl-L-alanine  (cytosol)
   Genes: k141_128_5 or k141_128_8

34. UDP-N-acetylmuramoyl-L-alanyl-D-glutamate synthetase, EC 6.3.2.9
   ATP + D-Glutamate + UDP-N-acetylmuramoyl-L-alanine -> ADP + H+ + Phosphate + UDP-N-acetylmuramoyl-L-alanyl-D-glutamate  (cytosol)
   Genes: k141_128_8

35. UDP-N-acetylmuramoyl-L-alanyl-D-glutamyl-meso-2,6-diaminopimelate synthetase, EC 6.3.2.13
   Meso-2,6-Diaminoheptanedioate + ATP + UDP-N-acetylmuramoyl-L-alanyl-D-glutamate -> ADP + H+ + Phosphate + UDP-N-acetylmuramoyl-L-alanyl-D-gamma-glutamyl-meso-2,6-diaminopimelate  (cytosol)
   Genes: k141_128_10

36. UTP-glucose-1-phosphate uridylyltransferase (irreversible), EC 2.7.7.64, 2.7.7.9
   D-Glucose 1-phosphate + H+ + UTP -> Diphosphate + UDPglucose  (cytosol)
   Genes: k141_138_48 or k141_65_134

37. Glutamine-fructose-6-phosphate transaminase, EC 2.6.1.16
   D-Fructose 6-phosphate + L-Glutamine -> D-Glucosamine 6-phosphate + L-Glutamate  (cytosol)
   Genes: k141_138_59

38. Phosphoglucosamine mutase, EC 5.4.2.10
   D-Glucosamine 1-phosphate <-> D-Glucosamine 6-phosphate  (cytosol)
   Genes: k141_36_103 or k141_65_5

39. Glutamate racemase, EC 5.1.1.3
   D-Glutamate <-> L-Glutamate  (cytosol)
   Genes: k141_103_91

40. Mannose-1-phosphate guanylyltransferase (GDP), EC 2.7.7.22
   GDP + H+ + D-Mannose 1-phosphate -> GDP-D-mannose + Phosphate  (cytosol)
   Genes: k141_100_61 or k141_138_33 or k141_54_170

41. Myo-inositol 1-phosphatase, EC 3.1.3.25
   H2O + 1D-myo-Inositol 1-phosphate -> Myo-Inositol + Phosphate  (cytosol)
   Genes: k141_54_136

42. Undecaprenyl-diphosphatase
   H2O + Undecaprenyl diphosphate -> H+ + Phosphate + Undecaprenyl phosphate  (cytosol)
   Genes: k141_130_97 or k141_96_24

43. Undecaprenyl-diphosphatase (periplasm)
   H2O + Undecaprenyl diphosphate -> H+ + Phosphate + Undecaprenyl phosphate  (extracellular space)
   Genes: k141_130_97